Methionine and cysteine metabolism in Bifidobacterium longum NCC2705
Subsystem of Bifidobacterium longum NCC2705 (yash-yadav-official/Community_FastSL), a genome-scale metabolic model of Bifidobacterium longum NCC2705. It holds 21 reactions and 15 genes.

- 5 Methyltetrahydropteroyltri L glutamate + S-Adenosyl-L-homocysteine + proton <=> S-Adenosyl-L-methionine + Tetrahydropteroyltri L glutamate in the cytoplasm. Methyltransferase (EC 2.1.1.-), encoded by 206672.9.peg.499.
- S-Adenosyl-L-homocysteine + Water <=> Adenosine + L-homocysteine in the cytoplasm. Adenosylhomocysteinase (EC 3.3.1.1), encoded by 206672.9.peg.825.
- O-Acetyl-L-homoserine + Reduced thioredoxin + thiosulfate(2-) <=> acetate + proton + L-homocysteine + Sulfite + Oxidized thioredoxin in the cytoplasm. O-Acetyl-L-homoserine acetate-lyase (EC 2.5.1.49), encoded by 206672.9.peg.634 or 206672.9.peg.90.
- O-Acetyl-L-serine + Reduced thioredoxin + thiosulfate(2-) <=> acetate + L-cysteine + proton + Sulfite + Oxidized thioredoxin in the cytoplasm. cysteine synthase (Thiosulfate) (EC 2.5.1.47), encoded by 206672.9.peg.866.
- L-cysteine + Water => Hydrogen sulfide + Ammonium + pyruvate in the cytoplasm. Cysteine Desulfhydrase (EC 4.4.1.1), encoded by 206672.9.peg.84.
- O-Acetyl-L-homoserine + Hydrogen sulfide => acetate + proton + L-homocysteine in the cytoplasm. O-acetylhomoserine (thiol)-lyase (EC 2.5.1.49), encoded by 206672.9.peg.634 or 206672.9.peg.90.
- L-homocysteine + L-serine => L-cystathionine + Water in the cytoplasm. Cystathionine Beta-Synthase (EC 4.2.1.22), encoded by 206672.9.peg.866.
- L-cystathionine + Water => 2-Oxobutanoate + L-cysteine + Ammonium in the cytoplasm. Cystathionine G-Lyase (EC 4.4.1.1), encoded by 206672.9.peg.84.
- Water + O-Succinyl-L-homoserine <=> 2-Oxobutanoate + proton + Ammonium + Succinate in the cytoplasm. O-succinylhomoserine lyase (elimination), reversible (EC 4.2.99.9), encoded by 206672.9.peg.865.
- L-cysteine + O-Succinyl-L-homoserine <=> L-cystathionine + proton + Succinate in the cytoplasm. O-succinylhomoserine lyase reversible (EC 4.2.99.9), encoded by 206672.9.peg.865.
- L-cystathionine + Water => L-homocysteine + Ammonium + pyruvate in the cytoplasm. cystathionine b-lyase (EC 4.4.1.8), encoded by 206672.9.peg.1555.
- 5 Methyltetrahydropteroyltri L glutamate + L-homocysteine => L-methionine + Tetrahydropteroyltri L glutamate in the cytoplasm. 5 methyltetrahydropteroyltriglutamate homocysteine S methyltransferase (EC 2.1.1.14), encoded by 206672.9.peg.499.
- ATP + Water + L-methionine => S-Adenosyl-L-methionine + hydrogenphosphate + Diphosphate in the cytoplasm. Methionine Adenosyltransferase (EC 2.5.1.6), encoded by 206672.9.peg.1839.
- O-Acetyl-L-homoserine + L-cysteine => acetate + L-cystathionine + proton in the cytoplasm. O-Acetyl-L-homoserine succinate-lyase (adding cysteine) (EC 2.5.1.48), encoded by 206672.9.peg.865.
- O-Acetyl-L-serine + Hydrogen sulfide => acetate + L-cysteine + proton in the cytoplasm. cysteine synthase (EC 2.5.1.47), encoded by 206672.9.peg.866.
- Hydrogen sulfide + O-Succinyl-L-homoserine => proton + L-homocysteine + Succinate in the cytoplasm. O-succinylhomoserine lyase (H2S), irreversible (EC 4.2.99.9), encoded by 206672.9.peg.865.
- S-Adenosyl-L-homocysteine + Water <=> Adenine + S-Ribosyl-L-homocysteine in the cytoplasm. S-adenosylhomocysteine nucleosidase reversible (EC 3.2.2.9), encoded by 206672.9.peg.1056.
- S-Ribosyl-L-homocysteine => 4,5-dihydroxy-2,3-pentanedione + L-homocysteine in the cytoplasm. S-ribosylhomocysteine cleavage enzyme (EC 4.4.1.21), encoded by 206672.9.peg.862.
- L-homoserine + Succinyl-CoA => Coenzyme A + O-Succinyl-L-homoserine in the cytoplasm. homoserine O-succinyltransferase (EC 2.3.1.46), encoded by 206672.9.peg.1100.
- Acetyl-CoA + L-serine => O-Acetyl-L-serine + Coenzyme A in the cytoplasm. Serine acetyltransferase (EC 2.3.1.30), encoded by 206672.9.peg.786 or 206672.9.peg.787.
- L-serine => Ammonium + pyruvate in the cytoplasm. L-Serine Ammonia-Lyase Ec:4.3.1.17, encoded by 206672.9.peg.721.